Galactose metabolism in Saccharomyces cerevisiae S288C
Subsystem of ecYeastGEM_Std (SysBioChalmers/workshops), a genome-scale metabolic model of Saccharomyces cerevisiae S288C. It holds 53 reactions and 21 genes.

1. alpha-glucosidase (arm)
   H2O + maltose -> pmet_r_0198  (cytoplasm)
   Genes: MAL32 [YBR299W] or IMA1 [YGR287C] or MAL12 [YGR292W] or IMA3 [YIL172C] or IMA5 [YJL216C] or IMA4 [YJL221C]

2. alpha-glucosidase (No1)
   pmet_r_0198 + 2.17354e-07 prot_P38158 -> 2 D-glucose  (cytoplasm)
   Genes: MAL32 [YBR299W]

3. hexokinase (D-glucose:ATP) (arm)
   ATP + D-glucose -> pmet_r_0534  (cytoplasm)
   Genes: NGK1 [YLR446W] or GLK1 [YCL040W] or HXK1 [YFR053C] or HXK2 [YGL253W]

4. hexokinase (D-glucose:ATP) (No1)
   0.00016633 prot_Q06204 + pmet_r_0534 -> ADP + D-glucose 6-phosphate + H+  (cytoplasm)
   Genes: NGK1 [YLR446W]

5. phosphoglucomutase (arm)
   D-glucose 6-phosphate -> pmet_r_0888  (cytoplasm)
   Genes: PGM2 [YMR105C] or PGM1 [YKL127W]

6. phosphoglucomutase (No1)
   pmet_r_0888 + 1.292e-06 prot_P37012 -> D-glucose 1-phosphate  (cytoplasm)
   Genes: PGM2 [YMR105C]

7. UTP-glucose-1-phosphate uridylyltransferase (arm)
   D-glucose 1-phosphate + H+ + UTP -> pmet_r_1084  (cytoplasm)
   Genes: YHL012W or UGP1 [YKL035W]

8. UTP-glucose-1-phosphate uridylyltransferase (No1)
   pmet_r_1084 + 2.9728e-06 prot_P38709 -> diphosphate + UDP-D-glucose  (cytoplasm)
   Genes: YHL012W

9. UDPglucose 4-epimerase (No1)
   UDP-D-glucose + 6.8083e-06 prot_P04397 -> UDP-D-galactose  (cytoplasm)
   Genes: GAL10 [YBR019C]

10. UDPglucose 4-epimerase (reversible) (No1)
   UDP-D-galactose + 6.8083e-06 prot_P04397 -> UDP-D-glucose  (cytoplasm)
   Genes: GAL10 [YBR019C]

11. UDPglucose--hexose-1-phosphate uridylyltransferase (No1)
   alpha-D-galactose 1-phosphate + UDP-D-glucose + 7.716e-06 prot_P08431 -> D-glucose 1-phosphate + UDP-D-galactose  (cytoplasm)
   Genes: GAL7 [YBR018C]

12. phosphoglucomutase (reversible) (arm)
   D-glucose 1-phosphate -> pmet_r_0888_REV  (cytoplasm)
   Genes: PGM2 [YMR105C] or PGM1 [YKL127W]

13. phosphoglucomutase (reversible) (No1)
   1.292e-06 prot_P37012 + pmet_r_0888_REV -> D-glucose 6-phosphate  (cytoplasm)
   Genes: PGM2 [YMR105C]

14. phosphoglucomutase (reversible) (No2)
   1.292e-06 prot_P33401 + pmet_r_0888_REV -> D-glucose 6-phosphate  (cytoplasm)
   Genes: PGM1 [YKL127W]

15. UDPglucose--hexose-1-phosphate uridylyltransferase (reversible) (No1)
   D-glucose 1-phosphate + UDP-D-galactose + 7.716e-06 prot_P08431 -> alpha-D-galactose 1-phosphate + UDP-D-glucose  (cytoplasm)
   Genes: GAL7 [YBR018C]

16. galactose-1-phosphate uridylyltransferase (No1)
   alpha-D-galactose 1-phosphate + H+ + UTP + 7.716e-06 prot_P08431 -> diphosphate + UDP-D-galactose  (cytoplasm)
   Genes: GAL7 [YBR018C]

17. UTP-glucose-1-phosphate uridylyltransferase (reversible) (arm)
   diphosphate + UDP-D-glucose -> pmet_r_1084_REV  (cytoplasm)
   Genes: YHL012W or UGP1 [YKL035W]

18. UTP-glucose-1-phosphate uridylyltransferase (reversible) (No1)
   4.3745e-05 prot_P38709 + pmet_r_1084_REV -> D-glucose 1-phosphate + H+ + UTP  (cytoplasm)
   Genes: YHL012W

19. UTP-glucose-1-phosphate uridylyltransferase (reversible) (No2)
   1.0288e-05 prot_P32861 + pmet_r_1084_REV -> D-glucose 1-phosphate + H+ + UTP  (cytoplasm)
   Genes: UGP1 [YKL035W]

20. UTP-glucose-1-phosphate uridylyltransferase (No2)
   pmet_r_1084 + 1.0288e-05 prot_P32861 -> diphosphate + UDP-D-glucose  (cytoplasm)
   Genes: UGP1 [YKL035W]

21. phosphoglucomutase (No2)
   pmet_r_0888 + 1.292e-06 prot_P33401 -> D-glucose 1-phosphate  (cytoplasm)
   Genes: PGM1 [YKL127W]

22. hexokinase (D-glucose:ATP) (No2)
   pmet_r_0534 + 1.0138e-06 prot_P17709 -> ADP + D-glucose 6-phosphate + H+  (cytoplasm)
   Genes: GLK1 [YCL040W]

23. hexokinase (D-glucose:ATP) (No3)
   1.0138e-06 prot_P04806 + pmet_r_0534 -> ADP + D-glucose 6-phosphate + H+  (cytoplasm)
   Genes: HXK1 [YFR053C]

24. hexokinase (D-glucose:ATP) (No4)
   2.1924e-06 prot_P04807 + pmet_r_0534 -> ADP + D-glucose 6-phosphate + H+  (cytoplasm)
   Genes: HXK2 [YGL253W]

25. alpha-glucosidase (No2)
   pmet_r_0198 + 2.17354e-07 prot_P53051 -> 2 D-glucose  (cytoplasm)
   Genes: IMA1 [YGR287C]

26. alpha-glucosidase (No3)
   pmet_r_0198 + 2.17354e-07 prot_P53341 -> 2 D-glucose  (cytoplasm)
   Genes: MAL12 [YGR292W]

27. alpha-glucosidase (No4)
   pmet_r_0198 + 2.17354e-07 prot_P0CW40 -> 2 D-glucose  (cytoplasm)
   Genes: IMA3 [YIL172C]

28. alpha-glucosidase (No5)
   pmet_r_0198 + 2.17354e-07 prot_P40884 -> 2 D-glucose  (cytoplasm)
   Genes: IMA5 [YJL216C]

29. alpha-glucosidase (No6)
   pmet_r_0198 + 2.17354e-07 prot_P0CW41 -> 2 D-glucose  (cytoplasm)
   Genes: IMA4 [YJL221C]

30. galactokinase (No1)
   ATP + D-galactose + 1.2456e-05 prot_P04385 -> ADP + alpha-D-galactose 1-phosphate + H+  (cytoplasm)
   Genes: GAL1 [YBR020W]

31. hexokinase (D-fructose:ATP) (arm)
   ATP + D-fructose -> pmet_r_0533  (cytoplasm)
   Genes: NGK1 [YLR446W] or HXK1 [YFR053C] or HXK2 [YGL253W]

32. hexokinase (D-fructose:ATP) (No1)
   pmet_r_0533 + 4.4587e-06 prot_Q06204 -> ADP + D-fructose 6-phosphate + H+  (cytoplasm)
   Genes: NGK1 [YLR446W]

33. phosphofructokinase (arm)
   ATP + D-fructose 6-phosphate -> pmet_r_0886  (cytoplasm)
   Genes: PFK2 [YMR205C] or (PFK1 [YGR240C] and PFK2 [YMR205C])

34. phosphofructokinase (No1)
   pmet_r_0886 + 7.7809e-07 prot_P16862 -> ADP + D-fructose 1,6-bisphosphate + H+  (cytoplasm)
   Genes: PFK2 [YMR205C]

35. phosphofructokinase (No2)
   pmet_r_0886 + 4.3268e-07 prot_P16862 + 4.3268e-07 prot_P16861 -> ADP + D-fructose 1,6-bisphosphate + H+  (cytoplasm)
   Genes: PFK1 [YGR240C] and PFK2 [YMR205C]

36. hexokinase (D-fructose:ATP) (No2)
   pmet_r_0533 + 1.0138e-06 prot_P04806 -> ADP + D-fructose 6-phosphate + H+  (cytoplasm)
   Genes: HXK1 [YFR053C]

37. hexokinase (D-fructose:ATP) (No3)
   pmet_r_0533 + 2.1924e-06 prot_P04807 -> ADP + D-fructose 6-phosphate + H+  (cytoplasm)
   Genes: HXK2 [YGL253W]

38. hexokinase (D-mannose:ATP) (arm)
   ATP + D-mannose -> pmet_r_0535  (cytoplasm)
   Genes: NGK1 [YLR446W] or HXK1 [YFR053C] or HXK2 [YGL253W]

39. hexokinase (D-mannose:ATP) (No1)
   4.4587e-06 prot_Q06204 + pmet_r_0535 -> ADP + D-mannose 6-phosphate + H+  (cytoplasm)
   Genes: NGK1 [YLR446W]

40. hexokinase (D-mannose:ATP) (No2)
   1.0138e-06 prot_P04806 + pmet_r_0535 -> ADP + D-mannose 6-phosphate + H+  (cytoplasm)
   Genes: HXK1 [YFR053C]

41. hexokinase (D-mannose:ATP) (No3)
   2.1924e-06 prot_P04807 + pmet_r_0535 -> ADP + D-mannose 6-phosphate + H+  (cytoplasm)
   Genes: HXK2 [YGL253W]

42. phosphofructokinase (s7p) (arm)
   ATP + sedoheptulose 7-phosphate -> pmet_r_0887  (cytoplasm)
   Genes: PFK2 [YMR205C] or (PFK1 [YGR240C] and PFK2 [YMR205C])

43. phosphofructokinase (s7p) (No1)
   7.7809e-07 prot_P16862 + pmet_r_0887 -> ADP + H+ + sedoheptulose 1,7-bisphosphate  (cytoplasm)
   Genes: PFK2 [YMR205C]

44. phosphofructokinase (s7p) (No2)
   4.3268e-07 prot_P16862 + 4.3268e-07 prot_P16861 + pmet_r_0887 -> ADP + H+ + sedoheptulose 1,7-bisphosphate  (cytoplasm)
   Genes: PFK1 [YGR240C] and PFK2 [YMR205C]

45. sucrose hydrolyzing enxyme (No1)
   H2O [extracellular] + sucrose [extracellular] + 8.0985e-08 prot_P00724 [cytoplasm] -> D-fructose [extracellular] + D-glucose [extracellular]
   Genes: SUC2 [YIL162W]

46. phosphopentomutase (arm)
   alpha-D-ribose 1-phosphate(2-) -> pmet_r_0907  (cytoplasm)
   Genes: PGM1 [YKL127W] or PGM2 [YMR105C] or PRM15 [YMR278W]

47. phosphopentomutase (No1)
   1.292e-06 prot_P33401 + pmet_r_0907 -> ribose-5-phosphate  (cytoplasm)
   Genes: PGM1 [YKL127W]

48. phosphopentomutase (reversible) (arm)
   ribose-5-phosphate -> pmet_r_0907_REV  (cytoplasm)
   Genes: PGM1 [YKL127W] or PGM2 [YMR105C] or PRM15 [YMR278W]

49. phosphopentomutase (reversible) (No1)
   1.292e-06 prot_P33401 + pmet_r_0907_REV -> alpha-D-ribose 1-phosphate(2-)  (cytoplasm)
   Genes: PGM1 [YKL127W]

50. phosphopentomutase (reversible) (No2)
   1.292e-06 prot_P37012 + pmet_r_0907_REV -> alpha-D-ribose 1-phosphate(2-)  (cytoplasm)
   Genes: PGM2 [YMR105C]

51. phosphopentomutase (reversible) (No3)
   1.6057e-06 prot_Q03262 + pmet_r_0907_REV -> alpha-D-ribose 1-phosphate(2-)  (cytoplasm)
   Genes: PRM15 [YMR278W]

52. phosphopentomutase (No2)
   1.292e-06 prot_P37012 + pmet_r_0907 -> ribose-5-phosphate  (cytoplasm)
   Genes: PGM2 [YMR105C]

53. phosphopentomutase (No3)
   pmet_r_0907 + 1.6057e-06 prot_Q03262 -> ribose-5-phosphate  (cytoplasm)
   Genes: PRM15 [YMR278W]

Genes: MAL32, IMA1, MAL12, IMA3, IMA5, IMA4, GAL1, GAL7, NGK1, HXK1, HXK2, GLK1, PFK2, PFK1, PGM2, PGM1, PRM15, SUC2, GAL10, YHL012W, UGP1